Lipoic acid metabolism in Saccharomyces cerevisiae S288C
Subsystem of The Consensus Genome-Scale Metabolic Model of Yeast (uditakankananonononono/weird-11-ai-evolved-biofactories), a genome-scale metabolic model of Saccharomyces cerevisiae S288C. It holds 6 reactions and 3 genes.

1. Putative lipoate-protein ligase A (EC 6.3.1.20) (Altered inheritance rate of mitochondria protein 22)
   ATP + H+ + (R)-Lipoate => diphosphate + Lipoyl-AMP  (cytoplasm)
   Genes: AIM22
   Note: added after new annotation (PR #142)

2. [lipoyl-carrier protein]-L-lysine:lipoate ligase (AMP-forming), EC 6.3.1.20
   ATP + (R)-Lipoate + Apoprotein => AMP + diphosphate + Protein N6-(lipoyl)lysine  (cytoplasm)
   Genes: AIM22
   Note: added after new annotation (PR #142)

3. octanoyl-[acp]:protein N6-octanoyltransferase, EC 2.3.1.181
   octanoyl-ACP + Apoprotein <=> ACP1 + Protein N6-(octanoyl)lysine  (mitochondrion)
   Genes: LIP2
   Note: added after new annotation (PR #142)

4. lipoyl-[acp]:protein N6-lipoyltransferase, EC 2.3.1.181
   Apoprotein + Lipoyl-[acp] <=> ACP1 + Protein N6-(lipoyl)lysine  (mitochondrion)
   Genes: LIP2
   Note: added after new annotation (PR #142)

5. protein N6-(octanoyl)lysine:sulfur sulfurtransferase, EC 2.8.1.8
   2 S-adenosyl-L-methionine + Protein N6-(octanoyl)lysine + 2 Sulfur donor <=> 2 L-methionine + Protein N6-(lipoyl)lysine + 2 5'-Deoxyadenosine  (mitochondrion)
   Genes: LIP5
   Note: added after new annotation (PR #142)

6. octanoyl-[acp]:sulfur sulfurtransferase, EC 2.8.1.8
   octanoyl-ACP + 2 S-adenosyl-L-methionine + 2 Sulfur donor <=> 2 L-methionine + Lipoyl-[acp] + 2 5'-Deoxyadenosine  (mitochondrion)
   Genes: LIP5
   Note: added after new annotation (PR #142)